Vitamin B6 metabolism in Bacillus mycoides DSM 2048
Subsystem of AGORA2 Bacillus mycoides DSM 2048, a genome-scale metabolic model of Bacillus mycoides DSM 2048, version 2.01. It holds 8 reactions and 8 genes.

reaction | equation | compartment | EC | gene rule | PMID
Erythrose 4-phosphate dehydrogenase | D-Erythrose 4-phosphate + Water + Nicotinamide adenine dinucleotide <-> 4-Phospho-D-erythronate + 2 proton + Nicotinamide adenine dinucleotide - reduced | cytosol | 1.2.1.72 | 526997.3.5374.peg | -
Erythronate 4-phosphate (4per) dehydrogenase | 4-Phospho-D-erythronate + Nicotinamide adenine dinucleotide <-> proton + Nicotinamide adenine dinucleotide - reduced + 2-Oxo-3-hydroxy-4-phosphobutanoate | cytosol | 1.1.1.290 | 526997.3.3428_4.peg | -
O-Phospho-4-hydroxy-L-threonine:2-oxoglutarate aminotransferase | L-glutamate + 2-Oxo-3-hydroxy-4-phosphobutanoate <-> 2-Oxoglutarate + O-Phospho-4-hydroxy-L-threonine | cytosol | 2.6.1.52 | 526997.3.3427.peg | -
4-Hydroxy-L-threonine synthase | Water + O-Phospho-4-hydroxy-L-threonine -> 4-Hydroxy-L-threonine + hydrogenphosphate | cytosol | 4.2.3.1 | g.2087.peg.1852 | -
Pyridoxine biosynthesis glutamine amidotransferase | Glyceraldehyde 3-phosphate + L-glutamine + D-ribulose 5-phosphate(2-) -> L-glutamate + 3 Water + proton + hydrogenphosphate + Pyridoxal 5-phosphate | cytosol | 2.4.2.- | 526997.3.peg.5 | -
Pyridoxamine Kinase | ATP + Pyridoxamine -> ADP + proton + Pyridoxamine 5-phosphate | cytosol | 2.7.1.35 | g.2087.peg.1973 | -
Pyridoxal Kinase | ATP + Pyridoxal -> ADP + proton + Pyridoxal 5-phosphate | cytosol | 2.7.1.35 | 526997.3.1004_12.peg or 526997.3.5661_12.peg | -
Pyridoxine Kinase | ATP + Pyridoxine -> ADP + proton + Pyridoxine 5-phosphate | cytosol | 2.7.1.35 | g.2087.peg.1973 | -